One subsystem of AGORA 1.03 Adlercreutzia equolifaciens DSM 19450, a genome-scale metabolic model of Adlercreutzia equolifaciens DSM 19450: 100 reactions and 56 genes.

- 4-hydroxybenzoate [extracellular space] + proton [extracellular space] <=> 4-hydroxybenzoate [cytosol] + proton [cytosol]. 4-Hydroxybenzoate transport via proton symport, no gene assigned.
- acetate [extracellular space] <=> acetate [cytosol]. acetate transporter, no gene assigned.
- Adenosylcobalamin [extracellular space] + ATP [cytosol] + Water [cytosol] => Adenosylcobalamin [cytosol] + ADP [cytosol] + proton [cytosol] + hydrogenphosphate [cytosol]. Adenosylcobalamin transport via ABC system, encoded by unknown gene and g.210980.CDS.2034 and unknown gene.
- L-alanyl-L-aspartate [extracellular space] + ATP [cytosol] + Water [cytosol] => ADP [cytosol] + L-alanyl-L-aspartate [cytosol] + proton [cytosol] + hydrogenphosphate [cytosol]. L-alanyl-L-aspartate transport via ABC system, encoded by g.210980.CDS.1689 or g.210980.CDS.912.
- L-alanyl-L-glutamine [extracellular space] + ATP [cytosol] + Water [cytosol] => ADP [cytosol] + L-alanyl-L-glutamine [cytosol] + proton [cytosol] + hydrogenphosphate [cytosol]. L-alanyl-L-glutamine transport via ABC system, encoded by g.210980.CDS.1689 or g.210980.CDS.912.
- L-alanyl-L-glutamate [extracellular space] + ATP [cytosol] + Water [cytosol] => ADP [cytosol] + L-alanyl-L-glutamate [cytosol] + proton [cytosol] + hydrogenphosphate [cytosol]. L-alanyl-L-glutamate transport via ABC system, encoded by g.210980.CDS.1689 or g.210980.CDS.912.
- L-alanylglycine [extracellular space] + ATP [cytosol] + Water [cytosol] => ADP [cytosol] + L-alanylglycine [cytosol] + proton [cytosol] + hydrogenphosphate [cytosol]. L-alanylglycine transport via ABC system, encoded by g.210980.CDS.1689 or g.210980.CDS.912.
- L-alanyl-L-histidine [extracellular space] + ATP [cytosol] + Water [cytosol] => ADP [cytosol] + L-alanyl-L-histidine [cytosol] + proton [cytosol] + hydrogenphosphate [cytosol]. L-alanyl-L-histidine transport via ABC system, encoded by g.210980.CDS.1689 or g.210980.CDS.912.
- L-alanyl-L-leucine [extracellular space] + ATP [cytosol] + Water [cytosol] => ADP [cytosol] + L-alanyl-L-leucine [cytosol] + proton [cytosol] + hydrogenphosphate [cytosol]. L-alanyl-L-leucine transport via ABC system, encoded by g.210980.CDS.1689 or g.210980.CDS.912.
- L-alanyl-L-threonine [extracellular space] + ATP [cytosol] + Water [cytosol] => ADP [cytosol] + L-alanyl-L-threonine [cytosol] + proton [cytosol] + hydrogenphosphate [cytosol]. L-alanyl-L-threonine transport via ABC system, encoded by g.210980.CDS.1689 or g.210980.CDS.912.
- L-alanine [extracellular space] + proton [extracellular space] <=> L-alanine [cytosol] + proton [cytosol]. L-Alanine Reversible Transport via Proton Symport, no gene assigned.
- D-Arabinose [extracellular space] + proton [extracellular space] <=> D-Arabinose [cytosol] + proton [cytosol]. D-Arabinose transport via proton symport, no gene assigned.
- L-arabinose [extracellular space] + ATP [cytosol] + Water [cytosol] => ADP [cytosol] + L-arabinose [cytosol] + proton [cytosol] + hydrogenphosphate [cytosol]. L-arabinose transport via ABC system (EC 3.6.3.17), encoded by unknown gene and g.210980.CDS.286 and unknown gene.
- L-argininium(1+) [extracellular space] + proton [extracellular space] => L-argininium(1+) [cytosol] + proton [cytosol]. L arginine transport in via proton symport, no gene assigned.
- L-argininium(1+) [extracellular space] + Ornithine [cytosol] <=> L-argininium(1+) [cytosol] + Ornithine [extracellular space]. Y+Lat2 Utilized Transport, encoded by g.210980.CDS.2163 or g.210980.CDS.581 or g.210980.CDS.292 or g.210980.CDS.210 or g.210980.CDS.1948 or g.210980.CDS.1254.
- L-asparagine [extracellular space] + proton [extracellular space] <=> L-asparagine [cytosol] + proton [cytosol]. L-asparagine reversible transport via proton symport, no gene assigned.
- L-aspartate(1-) [extracellular space] + proton [extracellular space] <=> L-aspartate(1-) [cytosol] + proton [cytosol]. L-aspartate reversible transport via proton symport, no gene assigned.
- ATP [cytosol] + Biotin [extracellular space] + Water [cytosol] => ADP [cytosol] + Biotin [cytosol] + proton [cytosol] + hydrogenphosphate [cytosol]. Biotin transport via ABC system, encoded by g.210980.CDS.1475.
- calcium(2+) [extracellular space] + proton [cytosol] => calcium(2+) [cytosol] + proton [extracellular space]. Calcium transport via proton antiport, irreversible, no gene assigned.
- ATP [cytosol] + Cob(I)alamin [extracellular space] + Water [cytosol] => ADP [cytosol] + Cob(I)alamin [cytosol] + proton [cytosol] + hydrogenphosphate [cytosol]. Cob(1)alamin transport via ABC system (EC 3.6.3.33), encoded by unknown genes and g.210980.CDS.2034 and unknown gene.
- ATP [cytosol] + Cob(II)alamin [extracellular space] + Water [cytosol] => ADP [cytosol] + Cob(II)alamin [cytosol] + proton [cytosol] + hydrogenphosphate [cytosol]. Cob(II)alamin transport via ABC system, encoded by unknown gene and g.210980.CDS.2034 and unknown gene.
- ATP [cytosol] + Cadmium [cytosol] + Water [cytosol] => ADP [cytosol] + Cadmium [extracellular space] + proton [cytosol] + hydrogenphosphate [cytosol]. cadmium transport out via ABC system (EC 3.6.3.3, 3.6.3.46), encoded by g.210980.CDS.1696 or g.210980.CDS.1774.
- ATP [cytosol] + L-cysteinylglycine [extracellular space] + Water [cytosol] => ADP [cytosol] + L-cysteinylglycine [cytosol] + proton [cytosol] + hydrogenphosphate [cytosol]. L-cysteinylglycine transport via ABC system, encoded by g.210980.CDS.1689 or g.210980.CDS.912.
- carbon dioxide [extracellular space] <=> carbon dioxide [cytosol]. CO2 Transporter via Diffusion, no gene assigned.
- Co2+ [cytosol] <=> Co2+ [extracellular space]. cobalt transport in/out via permease (no H+), encoded by g.210980.CDS.1981.
- L-cysteine [extracellular space] + proton [extracellular space] <=> L-cysteine [cytosol] + proton [cytosol]. L-cysteine reversible transport via proton symport, no gene assigned.
- laurate [extracellular space] <=> laurate [cytosol]. Fatty acid (dodecanoate) transport via facilitated irreversible diffusion, no gene assigned.
- ATP [cytosol] + Fe2+ [extracellular space] + Water [cytosol] => ADP [cytosol] + Fe2+ [cytosol] + proton [cytosol] + hydrogenphosphate [cytosol]. iron (II) transport via ABC system, encoded by g.210980.CDS.1309.
- ATP [cytosol] + Fe3+ [extracellular space] + Water [cytosol] => ADP [cytosol] + Fe3+ [cytosol] + proton [cytosol] + hydrogenphosphate [cytosol]. iron (III) transport via ABC system (EC 3.6.3.30), no gene assigned.
- ATP [cytosol] + Ferrichrome [extracellular space] + Water [cytosol] => ADP [cytosol] + Ferrichrome [cytosol] + proton [cytosol] + hydrogenphosphate [cytosol]. Ferrichrome transport via ABC module, encoded by unknown genes and g.210980.CDS.1543.
- Folate [extracellular space] + proton [extracellular space] <=> Folate [cytosol] + proton [cytosol]. Folate transport via proton simport, no gene assigned.
- Formate [extracellular space] + proton [extracellular space] <=> Formate [cytosol] + proton [cytosol]. formate transport in via proton symport, encoded by g.210980.CDS.1242 or g.210980.CDS.907.
- ATP [cytosol] + D-glucose [extracellular space] + Water [cytosol] => ADP [cytosol] + D-glucose [cytosol] + proton [cytosol] + hydrogenphosphate [cytosol]. D-glucose transport via ABC system (EC 3.6.3.17), encoded by unknown gene and g.210980.CDS.286 and unknown gene.
- ATP [cytosol] + L-glutamine [extracellular space] + Water [cytosol] => ADP [cytosol] + L-glutamine [cytosol] + proton [cytosol] + hydrogenphosphate [cytosol]. L-glutamine transport via ABC system (EC 3.6.3.21), encoded by g.210980.CDS.2050 and unknown gene and g.210980.CDS.2193.
- L-glutamate(1-) [extracellular space] + proton [extracellular space] <=> L-glutamate(1-) [cytosol] + proton [cytosol]. L-glutamate transport via proton symport, reversible, encoded by g.210980.CDS.817.
- ATP [cytosol] + Glycyl-L-asparagine [extracellular space] + Water [cytosol] => ADP [cytosol] + Glycyl-L-asparagine [cytosol] + proton [cytosol] + hydrogenphosphate [cytosol]. Glycyl-L-asparagine transport via ABC system, encoded by g.210980.CDS.1689 or g.210980.CDS.912.
- ATP [cytosol] + Glycyl-L-aspartate [extracellular space] + Water [cytosol] => ADP [cytosol] + Glycyl-L-aspartate [cytosol] + proton [cytosol] + hydrogenphosphate [cytosol]. Glycyl-L-aspartate transport via ABC system, encoded by g.210980.CDS.1689 or g.210980.CDS.912.
- ATP [cytosol] + Gly-Cys [extracellular space] + Water [cytosol] => ADP [cytosol] + Gly-Cys [cytosol] + proton [cytosol] + hydrogenphosphate [cytosol]. Gly-Cys ABC transporter, encoded by g.210980.CDS.1689 or g.210980.CDS.912.
- ATP [cytosol] + Glycyl-L-glutamine [extracellular space] + Water [cytosol] => ADP [cytosol] + Glycyl-L-glutamine [cytosol] + proton [cytosol] + hydrogenphosphate [cytosol]. Glycyl-L-glutamine transport via ABC system, encoded by g.210980.CDS.1689 or g.210980.CDS.912.
- ATP [cytosol] + Glycyl-L-glutamate [extracellular space] + Water [cytosol] => ADP [cytosol] + Glycyl-L-glutamate [cytosol] + proton [cytosol] + hydrogenphosphate [cytosol]. Glycyl-L-glutamate transport via ABC system, encoded by g.210980.CDS.1689 or g.210980.CDS.912.
- Glycylleucine [extracellular space] + proton [extracellular space] => Glycylleucine [cytosol] + proton [cytosol]. Transport of Glycylleucine by the Apical Pept1 Amino Acid Transporters, encoded by g.210980.CDS.1689 or g.210980.CDS.912.
- ATP [cytosol] + Glycyl-L-methionine [extracellular space] + Water [cytosol] => ADP [cytosol] + Glycyl-L-methionine [cytosol] + proton [cytosol] + hydrogenphosphate [cytosol]. Glycyl-L-methionine transport via ABC system, encoded by g.210980.CDS.1689 or g.210980.CDS.912.
- ATP [cytosol] + Glycylphenylalanine [extracellular space] + Water [cytosol] => ADP [cytosol] + Glycylphenylalanine [cytosol] + proton [cytosol] + hydrogenphosphate [cytosol]. Glycyl-L-phenylalanine transport via ABC system, encoded by g.210980.CDS.1689 or g.210980.CDS.912.
- ATP [cytosol] + Glycylproline [extracellular space] + Water [cytosol] => ADP [cytosol] + Glycylproline [cytosol] + proton [cytosol] + hydrogenphosphate [cytosol]. Glycyl-L-proline transport via ABC system, encoded by g.210980.CDS.1689 or g.210980.CDS.912.
- ATP [cytosol] + Glycyl-L-tyrosine [extracellular space] + Water [cytosol] => ADP [cytosol] + Glycyl-L-tyrosine [cytosol] + proton [cytosol] + hydrogenphosphate [cytosol]. Glycyl-L-tyrosine transport via ABC system, encoded by g.210980.CDS.1689 or g.210980.CDS.912.
- Glycine [extracellular space] + Sodium [extracellular space] <=> Glycine [cytosol] + Sodium [cytosol]. glycine reversible transport via sodium symport, encoded by g.210980.CDS.1178.
- Water [extracellular space] <=> Water [cytosol]. H2O Transport via Diffusion, no gene assigned.
- ATP [cytosol] + Water [cytosol] + Protoheme [extracellular space] => ADP [cytosol] + proton [cytosol] + Protoheme [cytosol] + hydrogenphosphate [cytosol]. Heme transport via ABC system (EC 3.6.3.41), no gene assigned.
- ATP [cytosol] + Water [cytosol] + Hg2+ [cytosol] => ADP [cytosol] + proton [cytosol] + Hg2+ [extracellular space] + hydrogenphosphate [cytosol]. Mercury (Hg+2) ABC transporter, encoded by g.210980.CDS.1696 or g.210980.CDS.1774.
- proton [extracellular space] + L-histidine [extracellular space] <=> proton [cytosol] + L-histidine [cytosol]. L-histidine reversible transport via proton symport, no gene assigned.
- proton [extracellular space] + L-isoleucine [extracellular space] <=> proton [cytosol] + L-isoleucine [cytosol]. L-isoleucine reversible transport via proton symport, encoded by g.210980.CDS.1465.
- proton [extracellular space] + L-leucine [extracellular space] <=> proton [cytosol] + L-leucine [cytosol]. L-leucine reversible transport via proton symport, encoded by g.210980.CDS.1465.
- proton [extracellular space] + L-lysinium(1+) [extracellular space] <=> proton [cytosol] + L-lysinium(1+) [cytosol]. L-lysine reversible transport via proton symport, no gene assigned.
- ATP [cytosol] + Water [cytosol] + Maltose [extracellular space] => ADP [cytosol] + proton [cytosol] + Maltose [cytosol] + hydrogenphosphate [cytosol]. maltose transport via ABC system (EC 3.6.3.19), encoded by unknown gene and g.210980.CDS.286 and unknown gene.
- ATP [cytosol] + Water [cytosol] + L-methionyl-L-alanine [extracellular space] => ADP [cytosol] + proton [cytosol] + L-methionyl-L-alanine [cytosol] + hydrogenphosphate [cytosol]. L-methionyl-L-alanine transport via ABC system, encoded by g.210980.CDS.1689 or g.210980.CDS.912.
- L-Methionine Sulfoxide + Reduced thioredoxin <=> Water + L-methionine + Oxidized thioredoxin in the cytosol. L-methionine-S-oxide reductase, reversible, encoded by g.210980.CDS.1641.
- proton [extracellular space] + L-methionine [extracellular space] <=> proton [cytosol] + L-methionine [cytosol]. L-methionine reversible transport via proton symport, no gene assigned.
- proton [extracellular space] + Mn2+ [extracellular space] => proton [cytosol] + Mn2+ [cytosol]. manganese transport in via proton symport, no gene assigned.
- proton [cytosol] + Nicotinate [cytosol] <=> proton [extracellular space] + Nicotinate [extracellular space]. Nicotinic acid transport by proton symport reversible, no gene assigned.
- proton [extracellular space] + Sodium [cytosol] <=> proton [cytosol] + Sodium [extracellular space]. Sodium Proton Antiporter (H:Na Is 1:1), encoded by (unknown gene and (g.210980.CDS.48 or g.210980.CDS.2182 or g.210980.CDS.2096)) or g.210980.CDS.1772 or (g.210980.CDS.48 or g.210980.CDS.2182 or g.210980.CDS.2096).
- Ammonium [extracellular space] <=> Ammonium [cytosol]. Transport of Ammonium ion, encoded by g.210980.CDS.70.
- proton [extracellular space] + Nitrite [extracellular space] => proton [cytosol] + Nitrite [cytosol]. nitrite transport in via proton symport, irreversible, encoded by g.210980.CDS.2077.
- proton [extracellular space] + Nitrate [extracellular space] => proton [cytosol] + Nitrate [cytosol]. nitrate transport in via proton symport, encoded by g.210980.CDS.2077.
- O2 [extracellular space] <=> O2 [cytosol]. O2 Transport (Diffusion), no gene assigned.
- proton [extracellular space] + octadecanoate (n-C18:0) [extracellular space] => proton [cytosol] + octadecanoate (n-C18:0) [cytosol]. Octadecanoate transport via proton symport, no gene assigned.
- octadecanoate (n-C18:0) [extracellular space] <=> octadecanoate (n-C18:0) [cytosol]. Fatty Acid Transport via Diffusion, no gene assigned.
- ATP [cytosol] + Water [cytosol] + Lead [cytosol] => ADP [cytosol] + proton [cytosol] + Lead [extracellular space] + hydrogenphosphate [cytosol]. Lead (Pb+2) ABC transporter, encoded by g.210980.CDS.1696 or g.210980.CDS.1774.
- proton [extracellular space] + L-phenylalanine [extracellular space] <=> proton [cytosol] + L-phenylalanine [cytosol]. L-phenylalanine reversible transport via proton symport, no gene assigned.
- ATP [cytosol] + Water [cytosol] + hydrogenphosphate [extracellular space] => ADP [cytosol] + proton [cytosol] + 2 hydrogenphosphate [cytosol]. phosphate transport via ABC system (EC 3.6.3.27), encoded by g.210980.CDS.2268 and g.210980.CDS.2023 and g.210980.CDS.2298 and g.210980.CDS.2149.
- proton [extracellular space] + hydrogenphosphate [extracellular space] <=> proton [cytosol] + hydrogenphosphate [cytosol]. Transport of Orthophosphate, encoded by g.210980.CDS.536 or g.210980.CDS.1119.
- 3 Sodium [extracellular space] + hydrogenphosphate [extracellular space] => 3 Sodium [cytosol] + hydrogenphosphate [cytosol]. PIt7ir, encoded by g.210980.CDS.2063.
- Sodium [extracellular space] + (R)-Pantothenate [extracellular space] => Sodium [cytosol] + (R)-Pantothenate [cytosol]. Pantothenate sodium symporter, encoded by g.210980.CDS.1151.
- proton [cytosol] + Diphosphate [cytosol] => proton [extracellular space] + Diphosphate [extracellular space]. Diphosphate export via proton symport, encoded by g.210980.CDS.536 or g.210980.CDS.1119.
- Sodium [extracellular space] + L-proline [extracellular space] <=> Sodium [cytosol] + L-proline [cytosol]. proline transporter, encoded by g.210980.CDS.2224 or g.210980.CDS.1403.
- proton [extracellular space] + Riboflavin [extracellular space] <=> proton [cytosol] + Riboflavin [cytosol]. riboflavin transport in via proton symport reversible, encoded by g.210980.CDS.942.
- proton [extracellular space] + L-serine [extracellular space] <=> proton [cytosol] + L-serine [cytosol]. L-serine reversible transport via proton symport, no gene assigned.
- ATP [cytosol] + Water [cytosol] + Siroheme [extracellular space] => ADP [cytosol] + proton [cytosol] + hydrogenphosphate [cytosol] + Siroheme [cytosol]. Siroheme transport via ABC system, no gene assigned.
- ATP [cytosol] + Water [cytosol] + Spermidine [extracellular space] => ADP [cytosol] + proton [cytosol] + hydrogenphosphate [cytosol] + Spermidine [cytosol]. spermidine transport via ABC system (EC 3.6.3.31), no gene assigned.
- proton [extracellular space] + Succinate [extracellular space] <=> proton [cytosol] + Succinate [cytosol]. succinate transport via proton symport, no gene assigned.
- proton [cytosol] + Thiamin [extracellular space] <=> proton [extracellular space] + Thiamin [cytosol]. Thiamine Transport in via Proton Antiport, no gene assigned.
- proton [extracellular space] + L-threonine [extracellular space] <=> proton [cytosol] + L-threonine [cytosol]. L-threonine reversible transport via proton symport, no gene assigned.
- proton [extracellular space] + L-tryptophan [extracellular space] <=> proton [cytosol] + L-tryptophan [cytosol]. L-tryptophan reversible transport via proton symport, no gene assigned.
- ATP [cytosol] + Water [cytosol] + thiosulfate(2-) [extracellular space] => ADP [cytosol] + proton [cytosol] + hydrogenphosphate [cytosol] + thiosulfate(2-) [cytosol]. thiosulfate transport via ABC system (EC 3.6.3.25), encoded by g.210980.CDS.2313.
- proton [extracellular space] + tetradecanoate (n-C14:0) [extracellular space] => proton [cytosol] + tetradecanoate (n-C14:0) [cytosol]. Tetradecanoate transport via proton symport, no gene assigned.
- tetradecanoate (n-C14:0) [extracellular space] <=> tetradecanoate (n-C14:0) [cytosol]. Tetradecanoate (Transport), no gene assigned.
- proton [extracellular space] + L-tyrosine [extracellular space] <=> proton [cytosol] + L-tyrosine [cytosol]. L-tyrosine reversible transport via proton symport, no gene assigned.
- proton [extracellular space] + uracil [extracellular space] => proton [cytosol] + uracil [cytosol]. uracil transport in via proton symport, encoded by g.210980.CDS.2054.
- proton [extracellular space] + L-valine [extracellular space] <=> proton [cytosol] + L-valine [cytosol]. L-valine reversible transport via proton symport, encoded by g.210980.CDS.1465.
- proton [extracellular space] + Xanthine [extracellular space] => proton [cytosol] + Xanthine [cytosol]. xanthine transport in via proton symport, encoded by g.210980.CDS.1836.
- L-glutamate(1-) [extracellular space] + Sodium [extracellular space] => L-glutamate(1-) [cytosol] + Sodium [cytosol]. Major Facilitator (Mfs) Tcdb:2.A.18.6.3, encoded by g.210980.CDS.817.
- Chloride [extracellular space] <=> Chloride [cytosol]. Major Facilitator(MFS) TCDB:2.A.1.14.6, encoded by g.210980.CDS.868 or g.210980.CDS.181.
- ATP [cytosol] + Cu2+ [extracellular space] + Water [cytosol] => ADP [cytosol] + Cu2+ [cytosol] + proton [cytosol] + hydrogenphosphate [cytosol]. Copper transport via ABC system (EC 3.6.3.4), encoded by g.210980.CDS.1696 or g.210980.CDS.1774.
- ATP [cytosol] + Cu2+ [cytosol] + Water [cytosol] => ADP [cytosol] + Cu2+ [extracellular space] + proton [cytosol] + hydrogenphosphate [cytosol]. Copper export via ATPase (EC 3.6.3, 3.6.3.4), encoded by g.210980.CDS.1696 or g.210980.CDS.1774.
- ATP [cytosol] + Water [cytosol] + potassium [extracellular space] => ADP [cytosol] + proton [extracellular space] + potassium [cytosol] + hydrogenphosphate [cytosol]. H+/K+ Gastric/Non-Gastric P-ATPase And ABC ATPase (EC 3.6.3.10, 3.6.3.12), encoded by g.210980.CDS.1548 or g.210980.CDS.1996 or g.210980.CDS.1831.
- proton [extracellular space] + potassium [cytosol] <=> proton [cytosol] + potassium [extracellular space]. potassium proton antiporter, encoded by (g.210980.CDS.1179 or g.210980.CDS.2091) or (g.210980.CDS.675 or g.210980.CDS.1515 or g.210980.CDS.811 or g.210980.CDS.1506).
- proton [extracellular space] + potassium [extracellular space] + Zinc [cytosol] <=> proton [cytosol] + potassium [cytosol] + Zinc [extracellular space]. Zinc transport out via antiport, no gene assigned.
- ATP [cytosol] + Water [cytosol] + magnesium [extracellular space] => ADP [cytosol] + proton [cytosol] + magnesium [cytosol] + hydrogenphosphate [cytosol]. magnesium transport via ABC system (EC 3.6.3.2), no gene assigned.
- magnesium [cytosol] <=> magnesium [extracellular space]. magnesium transport in/out via permease (no H+), encoded by g.210980.CDS.1981.
- proton [extracellular space] + sulfate [extracellular space] <=> proton [cytosol] + sulfate [cytosol]. sulfate transport in via proton symport, encoded by g.210980.CDS.1911.
- ATP [cytosol] + Water [cytosol] + sulfate [cytosol] => ADP [cytosol] + proton [cytosol] + hydrogenphosphate [cytosol] + sulfate [extracellular space]. Active Transport, encoded by unknown gene and g.210980.CDS.2313 and unknown genes.

Genes: g.210980.CDS.2034, g.210980.CDS.1689, g.210980.CDS.912, g.210980.CDS.286, g.210980.CDS.1475, g.210980.CDS.1696, g.210980.CDS.1774, g.210980.CDS.1981, g.210980.CDS.1309, g.210980.CDS.1543, g.210980.CDS.1242, g.210980.CDS.907, g.210980.CDS.2050, g.210980.CDS.2193, g.210980.CDS.817, g.210980.CDS.1178, g.210980.CDS.1548, g.210980.CDS.1996, g.210980.CDS.1831, g.210980.CDS.1465, g.210980.CDS.1179, g.210980.CDS.2091, g.210980.CDS.675, g.210980.CDS.1515, g.210980.CDS.811, g.210980.CDS.1506, g.210980.CDS.1641, g.210980.CDS.48, g.210980.CDS.2182, g.210980.CDS.2096, g.210980.CDS.1772, g.210980.CDS.70, g.210980.CDS.2077, g.210980.CDS.2268, g.210980.CDS.2023, g.210980.CDS.2298, g.210980.CDS.2149, g.210980.CDS.536, g.210980.CDS.1119, g.210980.CDS.2063, g.210980.CDS.1151, g.210980.CDS.2224, g.210980.CDS.1403, g.210980.CDS.942, g.210980.CDS.1911, g.210980.CDS.2313, g.210980.CDS.2054, g.210980.CDS.1836, g.210980.CDS.2163, g.210980.CDS.581, g.210980.CDS.292, g.210980.CDS.210, g.210980.CDS.1948, g.210980.CDS.1254, g.210980.CDS.868, g.210980.CDS.181

Subsystem: Transport, extracellular